blankName (saracardoso/Metabolic_Models): Vitamin E metabolism
Organism: Homo sapiens
45 reactions and 55 genes.

1. MAR06426, EC 1.14.13.30
   alpha-tocotrienol + H+ + NADPH + O2 -> 13-hydroxy-alpha-tocotrienol + H2O + NADP+  (cytosol)
   Genes: CYP4F11 or CYP4F22 or CYP4F2 or CYP4F8 or CYP4F3
   Evidence: PMID 11997390, 10191290, 12368403, 11997390, 10191290, 12368403

2. MAR06428, EC 1.14.13.30
   13-hydroxy-alpha-tocotrienol + H+ + 2 NADPH + 2 O2 -> 13-carboxy-alpha-tocotrienol + 3 H2O + 2 NADP+  (cytosol)
   Genes: CYP4F11 or CYP4F22 or CYP4F2 or CYP4F8 or CYP4F3
   Evidence: PMID 10191290, 11997390, 12368403, 11997390, 12368403, 10191290

3. MAR06427, EC 1.14.13.30
   alpha-tocotrienol + H+ + NADPH + O2 -> 13-hydroxy-alpha-tocotrienol + H2O + NADP+  (endoplasmic reticulum)
   Genes: CYP4F11 or CYP4F22 or CYP4F2 or CYP4F8 or CYP4F3
   Evidence: PMID 11997390, 10191290, 12368403, 11997390, 10191290, 12368403 Closed in the default model.

4. MAR06429, EC 1.14.13.30
   13-hydroxy-alpha-tocotrienol + H+ + 2 NADPH + 2 O2 -> 13-carboxy-alpha-tocotrienol + 3 H2O + 2 NADP+  (endoplasmic reticulum)
   Genes: CYP4F11 or CYP4F22 or CYP4F2 or CYP4F8 or CYP4F3
   Evidence: PMID 10191290, 11997390, 12368403, 11997390, 12368403, 10191290 Closed in the default model.

5. MAR06432, EC 1.1.1.35, 1.3.3.6, 2.3.1.154, 2.3.1.16, 3.1.2.2, 4.2.1.17, 5.1.99.4, 6.2.1.-
   13-carboxy-alpha-tocotrienol + ATP + CoA + 2 H2O + NAD+ -> 11-carboxy-alpha-tocotrienol + AMP + 2 H+ + NADH + PPi + propanoyl-CoA  (mitochondria)
   Genes: ACAA1 or HSD17B10 or HADHA or ACOX3 or ACOT7 or ACOT8 or ACOT2 or ECHS1 or SLC27A1 or HSD17B4 or BAAT or HADHB or HADH or SLC27A2 or SLC27A3 or AASDH or ACOX1 or ACSF2 or SLC27A4 or ACAA2 or ACSF3 or ACOT4 or ACOT1 or AMACR

6. MAR06433, EC 1.1.1.35, 1.3.1.34, 1.3.3.6, 2.3.1.16, 3.1.2.2, 3.1.2.27, 4.2.1.17, 5.1.99.4, 5.3.3.8, 6.2.1.-
   11-carboxy-alpha-tocotrienol + ATP + CoA + 2 H2O + NAD+ + O2 -> 9-carboxy-alpha-tocotrienol + acetyl-CoA + AMP + 2 H+ + H2O2 + NADH + PPi  (mitochondria)
   Genes: ACAA1 or HSD17B10 or HADHA or ACOX3 or ACOT7 or ACOT8 or DECR1 or ACOT2 or ECHS1 or SLC27A1 or HSD17B4 or BAAT or HADHB or HADH or SLC27A2 or SLC27A3 or AASDH or ACOX1 or ACSF2 or SLC27A4 or ACAA2 or ECI1 or ACSF3 or ACOT4 or ACOT1 or ECI2 or AMACR or DECR2

7. MAR06434
   9-carboxy-alpha-tocotrienol + ATP + CoA + 2 H2O + NAD+ -> 7-carboxy-alpha-tocotrienol + AMP + 2 H+ + NADH + PPi + propanoyl-CoA  (mitochondria)

8. MAR06435, EC 1.1.1.35, 1.3.1.34, 1.3.3.6, 2.3.1.16, 3.1.2.2, 3.1.2.27, 4.2.1.17, 5.1.99.4, 5.3.3.8, 6.2.1.-
   7-carboxy-alpha-tocotrienol + ATP + CoA + 2 H2O + O2 -> 5-carboxy-alpha-chromanol + acetyl-CoA + AMP + H+ + H2O2 + PPi  (mitochondria)
   Genes: ACAA1 or HSD17B10 or HADHA or ACOX3 or ACOT7 or ACOT8 or DECR1 or ACOT2 or ECHS1 or SLC27A1 or HSD17B4 or BAAT or HADHB or HADH or SLC27A2 or SLC27A3 or AASDH or ACOX1 or ACSF2 or SLC27A4 or ACAA2 or ECI1 or ACSF3 or ACOT4 or ACOT1 or ECI2 or AMACR or DECR2

9. MAR06436, EC 1.1.1.35, 1.3.3.6, 2.3.1.154, 2.3.1.16, 3.1.2.2, 4.2.1.17, 5.1.99.4, 6.2.1.-
   5-carboxy-alpha-chromanol + ATP + CoA + 2 H2O + NAD+ + O2 -> 3-carboxy-alpha-chromanol + AMP + 2 H+ + H2O2 + NADH + PPi + propanoyl-CoA  (mitochondria)
   Genes: ACAA1 or HSD17B10 or HADHA or ACOX3 or ACOT7 or ACOT8 or ACOT2 or ECHS1 or SLC27A1 or HSD17B4 or BAAT or HADHB or HADH or SLC27A2 or SLC27A3 or AASDH or ACOX1 or ACSF2 or SLC27A4 or ACAA2 or ACSF3 or ACOT4 or ACOT1 or AMACR

10. MAR06441, EC 1.14.13.30
   gamma-tocotrienol + H+ + NADPH + O2 -> 13-hydroxy-gamma-tocotrienol + H2O + NADP+  (cytosol)
   Genes: CYP4F11 or CYP4F22 or CYP4F2 or CYP4F8 or CYP4F3
   Evidence: PMID 11997390, 10191290, 12368403, 11997390, 10191290, 12368403

11. MAR06443, EC 1.14.13.30
   13-hydroxy-gamma-tocotrienol + H+ + 2 NADPH + 2 O2 -> 13-carboxy-gamma-tocotrienol + 3 H2O + 2 NADP+  (cytosol)
   Genes: CYP4F11 or CYP4F22 or CYP4F2 or CYP4F8 or CYP4F3
   Evidence: PMID 11997390, 10191290, 12368403, 11997390, 10191290, 12368403

12. MAR06442, EC 1.14.13.30
   gamma-tocotrienol + H+ + NADPH + O2 -> 13-hydroxy-gamma-tocotrienol + H2O + NADP+  (endoplasmic reticulum)
   Genes: CYP4F11 or CYP4F22 or CYP4F2 or CYP4F8 or CYP4F3
   Evidence: PMID 11997390, 10191290, 12368403, 11997390, 10191290, 12368403 Closed in the default model.

13. MAR06444, EC 1.14.13.30
   13-hydroxy-gamma-tocotrienol + H+ + 2 NADPH + 2 O2 -> 13-carboxy-gamma-tocotrienol + 3 H2O + 2 NADP+  (endoplasmic reticulum)
   Genes: CYP4F11 or CYP4F22 or CYP4F2 or CYP4F8 or CYP4F3
   Evidence: PMID 11997390, 10191290, 12368403, 11997390, 10191290, 12368403 Closed in the default model.

14. MAR06447
   13-carboxy-gamma-tocotrienol + ATP + CoA + 2 H2O + NAD+ -> 11-carboxy-gamma-tocotrienol + AMP + 2 H+ + NADH + PPi + propanoyl-CoA  (mitochondria)

15. MAR06448, EC 1.1.1.35, 1.3.1.34, 1.3.3.6, 2.3.1.16, 3.1.2.2, 3.1.2.27, 4.2.1.17, 5.1.99.4, 5.3.3.8, 6.2.1.-
   11-carboxy-gamma-tocotrienol + ATP + CoA + 2 H2O + NAD+ + O2 -> 9-carboxy-gamma-tocotrienol + acetyl-CoA + AMP + 2 H+ + H2O2 + NADH + PPi  (mitochondria)
   Genes: ACAA1 or HSD17B10 or HADHA or ACOX3 or ACOT7 or ACOT8 or DECR1 or ACOT2 or ECHS1 or SLC27A1 or HSD17B4 or BAAT or HADHB or HADH or SLC27A2 or SLC27A3 or AASDH or ACOX1 or ACSF2 or SLC27A4 or ACAA2 or ECI1 or ACSF3 or ACOT4 or ACOT1 or ECI2 or AMACR or DECR2

16. MAR06450, EC 1.1.1.35, 1.3.3.6, 2.3.1.154, 2.3.1.16, 3.1.2.2, 4.2.1.17, 5.1.99.4, 6.2.1.-
   9-carboxy-gamma-tocotrienol + ATP + CoA + 2 H2O + NAD+ -> 7-carboxy-gamma-tocotrienol + AMP + 2 H+ + NADH + PPi + propanoyl-CoA  (mitochondria)
   Genes: ACAA1 or HSD17B10 or HADHA or ACOX3 or ACOT7 or ACOT8 or ACOT2 or ECHS1 or SLC27A1 or HSD17B4 or BAAT or HADHB or HADH or SLC27A2 or SLC27A3 or AASDH or ACOX1 or ACSF2 or SLC27A4 or ACAA2 or ACSF3 or ACOT4 or ACOT1 or AMACR

17. MAR06451, EC 1.1.1.35, 1.3.1.34, 1.3.3.6, 2.3.1.16, 3.1.2.2, 3.1.2.27, 4.2.1.17, 5.1.99.4, 5.3.3.8, 6.2.1.-
   7-carboxy-gamma-tocotrienol + ATP + CoA + 2 H2O + O2 -> 5-carboxy-gamma-chromanol + acetyl-CoA + AMP + H+ + H2O2 + PPi  (mitochondria)
   Genes: ACAA1 or HSD17B10 or HADHA or ACOX3 or ACOT7 or ACOT8 or DECR1 or ACOT2 or ECHS1 or SLC27A1 or HSD17B4 or BAAT or HADHB or HADH or SLC27A2 or SLC27A3 or AASDH or ACOX1 or ACSF2 or SLC27A4 or ACAA2 or ECI1 or ACSF3 or ACOT4 or ACOT1 or ECI2 or AMACR or DECR2

18. MAR06453, EC 1.1.1.35, 1.3.3.6, 2.3.1.154, 2.3.1.16, 3.1.2.2, 4.2.1.17, 5.1.99.4, 6.2.1.-
   5-carboxy-gamma-chromanol + ATP + CoA + 2 H2O + NAD+ + O2 -> AMP + gamma-carboxyethyl-hydroxychroman + 2 H+ + H2O2 + NADH + PPi + propanoyl-CoA  (mitochondria)
   Genes: ACAA1 or HSD17B10 or HADHA or ACOX3 or ACOT7 or ACOT8 or ACOT2 or ECHS1 or SLC27A1 or HSD17B4 or BAAT or HADHB or HADH or SLC27A2 or SLC27A3 or AASDH or ACOX1 or ACSF2 or SLC27A4 or ACAA2 or ACSF3 or ACOT4 or ACOT1 or AMACR

19. MAR06459
   5-nitro-gamma-tocopherol <-> gamma-tocopheroxyl-radical + nitrite  (cytosol)
   Evidence: PMID 11890747, 9789014

20. MAR06456
   gamma-tocopheroxyl-radical + H+ <-> gamma-tocopherol  (cytosol)
   Evidence: PMID 9789014

21. MAR06460
   5-nitro-gamma-tocopherol + H2O <-> gamma-tocopherol + H+ + peroxynitrite  (cytosol)
   Evidence: PMID 11890747

22. MAR06464, EC 1.14.13.30
   gamma-tocopherol + H+ + NADPH + O2 -> 13-hydroxy-gamma-tocopherol + H2O + NADP+  (cytosol)
   Genes: CYP4F11 or CYP4F22 or CYP4F2 or CYP4F8 or CYP4F3
   Evidence: PMID 11997390

23. MAR06466, EC 1.14.13.30
   13-hydroxy-gamma-tocopherol + H+ + 2 NADPH + 2 O2 -> 13-carboxy-gamma-tocopherol + 3 H2O + 2 NADP+  (cytosol)
   Genes: CYP4F11 or CYP4F22 or CYP4F2 or CYP4F8 or CYP4F3
   Evidence: PMID 11997390

24. RE3636C (MAR04007), EC 1.3.3.6
   gamma-tocopheroxyl-radical + H2O -> 8alpha-hydroxy-gamma-tocopherone + H+  (cytosol)
   Evidence: PMID 10385606, 11722951, 9789014 Closed in the default model.

25. MAR06457
   8alpha-hydroxy-gamma-tocopherone -> gamma-tocopheroxyl-radical + hydroxide  (cytosol)
   Evidence: PMID 10385606, 9789014, 11722951 Closed in the default model.

26. MAR06465, EC 1.14.13.30
   gamma-tocopherol + H+ + NADPH + O2 -> 13-hydroxy-gamma-tocopherol + H2O + NADP+  (endoplasmic reticulum)
   Genes: CYP4F11 or CYP4F22 or CYP4F2 or CYP4F8 or CYP4F3
   Evidence: PMID 11997390 Closed in the default model.

27. MAR06467, EC 1.14.13.30
   13-hydroxy-gamma-tocopherol + H+ + 2 NADPH + 2 O2 -> 13-carboxy-gamma-tocopherol + 3 H2O + 2 NADP+  (endoplasmic reticulum)
   Genes: CYP4F11 or CYP4F22 or CYP4F2 or CYP4F8 or CYP4F3
   Evidence: PMID 11997390 Closed in the default model.

28. MAR06470
   13-carboxy-gamma-tocopherol + ATP + CoA + 2 H2O + NAD+ + O2 -> 11-carboxy-gamma-chromanol + AMP + 2 H+ + H2O2 + NADH + PPi + propanoyl-CoA  (mitochondria)

29. MAR06471, EC 1.1.1.35, 1.3.3.6, 2.3.1.154, 2.3.1.16, 3.1.2.2, 4.2.1.17, 5.1.99.4, 6.2.1.-
   11-carboxy-gamma-chromanol + ATP + CoA + 2 H2O + NAD+ + O2 -> 9-carboxy-gamma-chromanol + acetyl-CoA + AMP + 2 H+ + H2O2 + NADH + PPi  (mitochondria)
   Genes: ACAA1 or HSD17B10 or HADHA or ACOX3 or ACOT7 or ACOT8 or ACOT2 or ECHS1 or SLC27A1 or HSD17B4 or BAAT or HADHB or HADH or SLC27A2 or SLC27A3 or AASDH or ACOX1 or ACSF2 or SLC27A4 or ACAA2 or ACSF3 or ACOT4 or ACOT1 or AMACR

30. MAR06472, EC 1.1.1.35, 1.3.3.6, 2.3.1.154, 2.3.1.16, 3.1.2.2, 4.2.1.17, 5.1.99.4, 6.2.1.-
   9-carboxy-gamma-chromanol + ATP + CoA + 2 H2O + NAD+ + O2 -> 7-carboxy-gamma-chromanol + AMP + 2 H+ + H2O2 + NADH + PPi + propanoyl-CoA  (mitochondria)
   Genes: ACAA1 or HSD17B10 or HADHA or ACOX3 or ACOT7 or ACOT8 or ACOT2 or ECHS1 or SLC27A1 or HSD17B4 or BAAT or HADHB or HADH or SLC27A2 or SLC27A3 or AASDH or ACOX1 or ACSF2 or SLC27A4 or ACAA2 or ACSF3 or ACOT4 or ACOT1 or AMACR

31. MAR06473, EC 1.1.1.35, 1.3.3.6, 2.3.1.154, 2.3.1.16, 3.1.2.2, 4.2.1.17, 5.1.99.4, 6.2.1.-
   7-carboxy-gamma-chromanol + ATP + CoA + 2 H2O + NAD+ + O2 -> 5-carboxy-gamma-chromanol + acetyl-CoA + AMP + 2 H+ + H2O2 + NADH + PPi  (mitochondria)
   Genes: ACAA1 or HSD17B10 or HADHA or ACOX3 or ACOT7 or ACOT8 or ACOT2 or ECHS1 or SLC27A1 or HSD17B4 or BAAT or HADHB or HADH or SLC27A2 or SLC27A3 or AASDH or ACOX1 or ACSF2 or SLC27A4 or ACAA2 or ACSF3 or ACOT4 or ACOT1 or AMACR

32. MAR06476, EC 1.14.13.30
   alpha-tocopherol + H+ + NADPH + O2 -> 13-hydroxy-alpha-tocopherol + H2O + NADP+  (cytosol)
   Genes: CYP4F11 or CYP4F22 or CYP4F2 or CYP4F8 or CYP4F3
   Evidence: PMID 11997390

33. MAR06478, EC 1.14.13.30
   13-hydroxy-alpha-tocopherol + H+ + 2 NADPH + 2 O2 -> 13-carboxy-alpha-tocopherol + 3 H2O + 2 NADP+  (cytosol)
   Genes: CYP4F11 or CYP4F22 or CYP4F2 or CYP4F8 or CYP4F3
   Evidence: PMID 11997390

34. MAR06500
   alpha-tocopheryl hydroquinone [cytosol] + ubiquinone [mitochondria] -> alpha-tocopheryl quinone [cytosol] + ubiquinol [mitochondria]
   Evidence: PMID 9223282, 9223282 Closed in the default model.

35. MAR06477, EC 1.14.13.30
   alpha-tocopherol + H+ + NADPH + O2 -> 13-hydroxy-alpha-tocopherol + H2O + NADP+  (endoplasmic reticulum)
   Genes: CYP4F11 or CYP4F22 or CYP4F2 or CYP4F8 or CYP4F3
   Evidence: PMID 11997390 Closed in the default model.

36. MAR06479, EC 1.14.13.30
   13-hydroxy-alpha-tocopherol + H+ + 2 NADPH + 2 O2 -> 13-carboxy-alpha-tocopherol + 3 H2O + 2 NADP+  (endoplasmic reticulum)
   Genes: CYP4F11 or CYP4F22 or CYP4F2 or CYP4F8 or CYP4F3
   Evidence: PMID 11997390 Closed in the default model.

37. MAR06482
   13-carboxy-alpha-tocopherol + ATP + CoA + 2 H2O + NAD+ + O2 -> 11-carboxy-alpha-chromanol + AMP + 2 H+ + H2O2 + NADH + PPi + propanoyl-CoA  (mitochondria)

38. MAR06484, EC 1.1.1.35, 1.3.3.6, 2.3.1.154, 2.3.1.16, 3.1.2.2, 4.2.1.17, 5.1.99.4, 6.2.1.-
   11-carboxy-alpha-chromanol + ATP + CoA + 2 H2O + NAD+ + O2 -> 9-carboxy-alpha-chromanol + acetyl-CoA + AMP + 2 H+ + H2O2 + NADH + PPi  (mitochondria)
   Genes: ACAA1 or HSD17B10 or HADHA or ACOX3 or ACOT7 or ACOT8 or ACOT2 or ECHS1 or SLC27A1 or HSD17B4 or BAAT or HADHB or HADH or SLC27A2 or SLC27A3 or AASDH or ACOX1 or ACSF2 or SLC27A4 or ACAA2 or ACSF3 or ACOT4 or ACOT1 or AMACR

39. MAR06486, EC 1.1.1.35, 1.3.3.6, 2.3.1.154, 2.3.1.16, 3.1.2.2, 4.2.1.17, 5.1.99.4, 6.2.1.-
   9-carboxy-alpha-chromanol + ATP + CoA + 2 H2O + NAD+ + O2 -> 7-carboxy-alpha-chromanol + AMP + 2 H+ + H2O2 + NADH + PPi + propanoyl-CoA  (mitochondria)
   Genes: ACAA1 or HSD17B10 or HADHA or ACOX3 or ACOT7 or ACOT8 or ACOT2 or ECHS1 or SLC27A1 or HSD17B4 or BAAT or HADHB or HADH or SLC27A2 or SLC27A3 or AASDH or ACOX1 or ACSF2 or SLC27A4 or ACAA2 or ACSF3 or ACOT4 or ACOT1 or AMACR

40. MAR06488
   7-carboxy-alpha-chromanol + ATP + CoA + 2 H2O + NAD+ + O2 -> 5-carboxy-alpha-chromanol + acetyl-CoA + AMP + 2 H+ + H2O2 + NADH + PPi  (mitochondria)

41. RE2327C (MAR03047), EC 1.14.99.10
   alpha-tocopheryl hydroquinone + ubiquinone -> alpha-tocopheryl quinone + ubiquinol  (cytosol)
   Evidence: PMID 9223282 Closed in the default model.

42. MAR06490, EC 2.4.1.17
   gamma-carboxyethyl-hydroxychroman + UDP-glucuronate -> gamma-CEHC-glucuronide + UDP  (cytosol)
   Genes: UGT2B10 or UGT2A3 or UGT2B28 or UGT3A1 or UGT2B4 or UGT1A6 or UGT3A2 or UGT2B7 or UGT2A1 or UGT2B15 or UGT2B17 or UGT2B11 or UGT1A5 or UGT1A9 or UGT1A1 or UGT1A8 or UGT1A10 or UGT1A3 or UGT1A7 or UGT1A4
   Evidence: PMID 10191290 Closed in the default model.

43. MAR06492, EC 3.2.1.31
   gamma-CEHC-glucuronide + H2O <-> gamma-carboxyethyl-hydroxychroman + glucuronate + H+  (cytosol)
   Genes: KL or GUSB
   Evidence: PMID 10191290, 10191290

44. MAR06495, EC 2.4.1.17
   3-carboxy-alpha-chromanol + UDP-glucuronate -> alpha-CEHC-glucuronide + UDP  (cytosol)
   Genes: UGT2B10 or UGT2A3 or UGT2B28 or UGT3A1 or UGT2B4 or UGT1A6 or UGT3A2 or UGT2B7 or UGT2A1 or UGT2B15 or UGT2B17 or UGT2B11 or UGT1A5 or UGT1A9 or UGT1A1 or UGT1A8 or UGT1A10 or UGT1A3 or UGT1A7 or UGT1A4
   Evidence: PMID 10191290

45. MAR06496, EC 3.2.1.31
   alpha-CEHC-glucuronide + H2O -> 3-carboxy-alpha-chromanol + glucuronate + H+  (cytosol)
   Genes: KL or GUSB
   Evidence: PMID 10191290, 11818531, 11087858, 10690708